Nitrogen metabolism in an organism or community that the file does not name
Subsystem of B_bin.31 (SizheQiu/OralMicroIX), a genome-scale metabolic model of an organism or community that the file does not name. It holds 3 reactions.
The model file names no subsystems; reactions are grouped by the subsystem or pathway that their identifiers have in BiGG, VMH, KEGG or MetaCyc, so a group may be only a fragment of its pathway.

1. Agmatine deaminase (AGMDA), EC 3.5.3.12
   Agmatine + H2O → N-Carbamoylputrescine + Ammonium  (cytosol)

2. N-carbamoylputrescine amidohydrolase (CBPAH)
   N-Carbamoylputrescine + 2 H2O + H+ → Bicarbonate + Ammonium + Putrescine  (cytosol)

3. Nitrite Reductase (Ubiquinole-8, periplasm) (NTRIR3pp)
   2 H+ [periplasm] + Nitrite [periplasm] + 3 Ubiquinol-8 [cytosol] → 2 H2O [periplasm] + Ammonium [periplasm] + 3 Ubiquinone-8 [cytosol]